One subsystem of KBase model GCF_000214785.1, a genome-scale metabolic model of Lactobacillus kefiranofaciens subsp. kefiranofaciens: 7 reactions and 3 genes.
The model file names no subsystems; reactions are grouped by the subsystem or pathway that their identifiers have in BiGG, VMH, KEGG or MetaCyc, so a group may be only a fragment of its pathway.

1. Undecaprenyl-diphosphate phosphohydrolase, EC 3.6.1.27
   H2O + Bactoprenyl diphosphate → Phosphate + 2 H+ + Undecaprenylphosphate  (cytosol)

2. UDPMurAc(oyl-L-Ala-D-gamma-Glu-L-Lys-D-Ala-D-Ala):undecaprenyl-phosphate phospho-N-acetylmuramoyl-pentapeptide-transferase, EC 2.7.8.13
   Undecaprenylphosphate + UDPMurAc(oyl-L-Ala-D-gamma-Glu-L-Lys-D-Ala-D-Ala) ⇌ UMP + MurAc(oyl-L-Ala-D-gamma-Glu-L-Lys-D-Ala-D-Ala)-diphospho- undecaprenol  (cytosol)
   Genes: WANG_RS04590

3. UDP-N-acetylmuramoyl-L-alanyl-gamma-D-glutamyl-meso-2,6-diaminopimeloyl-D-alanyl-D-alanine:undecaprenyl-phosphate phospho-N-acetylmuramoyl-pentapeptide-transferase, EC 2.7.8.13
   Undecaprenylphosphate + UDP-N-acetylmuramoyl-L-alanyl-D-glutamyl-6-carboxy-L-lysyl-D-alanyl- D-alanine ⇌ UMP + Undecaprenyl-diphospho-N-acetylmuramoyl-L-alanyl-D-glutamyl-meso-2-6-diaminopimeloyl-D-alanyl-D-alanine  (cytosol)
   Genes: WANG_RS04590

4. UDP-N-acetyl-D-glucosamine:undecaprenyl-diphospho-N-acetylmuramoyl-L-alanyl-gamma-D-glutamyl-meso-2,6-diaminopimeloyl-D-alanyl-D-alanine 4-beta-N-acetylglucosaminlytransferase, EC 2.4.1.227
   UDP-N-acetylglucosamine + Undecaprenyl-diphospho-N-acetylmuramoyl-L-alanyl-D-glutamyl-meso-2-6-diaminopimeloyl-D-alanyl-D-alanine ⇌ UDP + Undecaprenyl-diphospho-N-acetylmuramoyl--N-acetylglucosamine-L-ala-D-glu-meso-2-6-diaminopimeloyl-D-ala-D-ala  (cytosol)
   Genes: WANG_RS04580

5. Undecaprenyl-diphospho-N-acetylmuramoyl-(N-acetylglucosamine)-, EC 6.3.1.2
   ATP + NH3 + Undecaprenyl-diphospho-N-acetylmuramoyl--N-acetylglucosamine-L-ala-D-glu-meso-2-6-diaminopimeloyl-D-ala-D-ala → ADP + Phosphate + H+ + Undecaprenyl-diphospho-N-acetylmuramoyl-(N-acetylglucosamine)-L-alanyl-D-glutaminyl-meso-2,6-diaminopimeloyl-D-alanyl-D-alanine  (cytosol)
   Genes: WANG_RS01650

6. UDP-N-acetyl-D-glucosamine:N-acetyl-alpha-D-muramyl(oyl-L-Ala-gamma-D-Glu-L-Lys-D-Ala-D-Ala)-diphosphoundecaprenol 4-beta-N-acetylglucosaminlytransferase, EC 2.4.1.227
   UDP-N-acetylglucosamine + MurAc(oyl-L-Ala-D-gamma-Glu-L-Lys-D-Ala-D-Ala)-diphospho- undecaprenol ⇌ UDP + Undecaprenyl-diphospho-N-acetylmuramoyl-(N-acetylglucosamine)-L-alanyl-gamma-D-glutamyl-L-lysyl-D-alanyl-D-alanine  (cytosol)
   Genes: WANG_RS04580

7. Undecaprenyl-diphospho-N-acetylmuramoyl-(N-acetylglucosamine)-L-alanyl-gamma-D-glutamyl-L-lysyl-D-alanyl-D-alanine:ammonia ligase (ADP-forming), EC 6.3.5.-
   ATP + NH3 + Undecaprenyl-diphospho-N-acetylmuramoyl-(N-acetylglucosamine)-L-alanyl-gamma-D-glutamyl-L-lysyl-D-alanyl-D-alanine → ADP + Phosphate + H+ + Undecaprenyl-diphospho-N-acetylmuramoyl-(N-acetylglucosamine)-L-alanyl-D-isoglutaminyl-L-lysyl-D-alanyl-D-alanine  (cytosol)
   Genes: WANG_RS01650

Subsystem: Peptidoglycan biosynthesis